One subsystem of Shewanella_baltica_S15_bc12_testmultiplegenomes (TheMEMOLab/SalmonMicrobialGenomeAtlas_SMGA), a genome-scale metabolic model of Shewanella baltica: 22 reactions and 15 genes.

- 2-Octaprenyl-3-methyl-6-methoxy-1,4-benzoquinone + NADPH + O2 => H2O + NADP+ + 2-Octaprenyl-3-methyl-5-hydroxy-6-methoxy-1,4-benzoquinone in the cytosol. oxidoreductase, encoded by Shewanella_baltica_S15_bc12__testmultiplegenomes.RAST.CDS.1057.
- S-Adenosyl-L-methionine + 2-Octaprenyl-3-methyl-5-hydroxy-6-methoxy-1,4-benzoquinone <=> S-Adenosyl-L-homocysteine + Ubiquinone-8 in the cytosol. 3-demethylubiquinone-9 3-o-methyltransferase, encoded by Shewanella_baltica_S15_bc12__testmultiplegenomes.RAST.CDS.2381 or Shewanella_baltica_S15_bc12__testmultiplegenomes.RAST.CDS.2381.
- chorismate => 4-hydroxybenzoate + Pyruvate in the cytosol. Chorismate pyruvate lyase (EC 4.1.3.40), encoded by Shewanella_baltica_S15_bc12__testmultiplegenomes.RAST.CDS.132.
- 4-hydroxybenzoate + all-trans-Octaprenyl diphosphate => 3-Octaprenyl-4-hydroxybenzoate + Diphosphate in the cytosol. Hydroxybenzoate octaprenyltransferase (EC 2.5.1.39), encoded by Shewanella_baltica_S15_bc12__testmultiplegenomes.RAST.CDS.470.
- 3-Octaprenyl-4-hydroxybenzoate + H+ => 2-Octaprenylphenol + CO2 in the cytosol. Octaprenyl-hydroxybenzoate decarboxylase (EC 4.1.1.98), encoded by Shewanella_baltica_S15_bc12__testmultiplegenomes.RAST.CDS.486.
- 2-Octaprenylphenol + H+ + NADPH + O2 => 2-Octaprenyl-6-hydroxyphenol + H2O + NADP+ in the cytosol. R04987, encoded by Shewanella_baltica_S15_bc12__testmultiplegenomes.RAST.CDS.688.
- 2-Octaprenyl-6-hydroxyphenol + S-Adenosyl-L-methionine => 2-Octaprenyl-6-methoxyphenol + S-Adenosyl-L-homocysteine + H+ in the cytosol. 2-octaprenyl-6-hydroxyphenol methylase (EC 2.1.1.222), encoded by Shewanella_baltica_S15_bc12__testmultiplegenomes.RAST.CDS.2381 or Shewanella_baltica_S15_bc12__testmultiplegenomes.RAST.CDS.2381.
- 2-Octaprenyl-6-methoxyphenol + 2 ATP + 3 H2O + NAD+ => 2-Octaprenyl-6-methoxy-1,4-benzoquinol + 2 ADP + 3 H+ + NADH + 2 phosphate in the cytosol. 2-octaprenyl-6-methoxyphenol hydroxylase (anaerobic), no gene assigned.
- 2-Octaprenyl-6-methoxy-1,4-benzoquinol + S-Adenosyl-L-methionine => 2-Octaprenyl-3-methyl-6-methoxy- 1,4-benzoquinol + S-Adenosyl-L-homocysteine + H+ in the cytosol. 2-Octaprenyl-6-methoxy-benzoquinol methylase (EC 2.1.1.201), encoded by Shewanella_baltica_S15_bc12__testmultiplegenomes.RAST.CDS.4199.
- 2-Octaprenyl-3-methyl-6-methoxy- 1,4-benzoquinol + 2 ATP + 3 H2O + NAD+ => 2-Octaprenyl-3-methyl-5-hydroxy-6-methoxy-1,4-benzoquinol + 2 ADP + 3 H+ + NADH + 2 phosphate in the cytosol. 2-Octaprenyl-3-methyl-6-methoxy-1,4-benzoquinol hydroxylase (anaerobic), no gene assigned.
- 2-Octaprenyl-3-methyl-5-hydroxy-6-methoxy-1,4-benzoquinol + S-Adenosyl-L-methionine => S-Adenosyl-L-homocysteine + H+ + Ubiquinol-8 in the cytosol. 3-Dimethylubiquinonol 3-methyltransferase (EC 2.1.1.64), encoded by Shewanella_baltica_S15_bc12__testmultiplegenomes.RAST.CDS.2381.
- 2-Octaprenyl-6-methoxyphenol + NADPH + O2 => 2-Octaprenyl-6-methoxy-1,4-benzoquinone + H2O + H+ + NADP+ in the cytosol. rxn03396, encoded by Shewanella_baltica_S15_bc12__testmultiplegenomes.RAST.CDS.687.
- 2-Octaprenylphenol + 2 ATP + 3 H2O + NAD+ => 2-Octaprenyl-6-hydroxyphenol + 2 ADP + 3 H+ + NADH + 2 phosphate in the cytosol. 2-Octaprenylphenol hydroxylase (anaerobic), no gene assigned.
- chorismate <=> Isochorismate in the cytosol. isochorismate synthase (EC 5.4.4.2), encoded by Shewanella_baltica_S15_bc12__testmultiplegenomes.RAST.CDS.4649.
- 2-Oxoglutarate + H+ + Isochorismate => 2-Succinyl-5-enolpyruvyl-6-hydroxy-3-cyclohexene-1-carboxylate + CO2 in the cytosol. 2-succinyl-5-enolpyruvyl-6-hydroxy-3-cyclohexene-1-carboxylic-acid synthase, encoded by Shewanella_baltica_S15_bc12__testmultiplegenomes.RAST.CDS.4492.
- 2-Succinyl-5-enolpyruvyl-6-hydroxy-3-cyclohexene-1-carboxylate => 2-Succinyl-6-hydroxy-2,4-cyclohexadiene-1-carboxylate + Pyruvate in the cytosol. 2-succinyl-6-hydroxy-2,4-cyclohexadiene-1-carboxylate synthase (EC 4.2.99.20), encoded by Shewanella_baltica_S15_bc12__testmultiplegenomes.RAST.CDS.4493.
- 2-Succinyl-6-hydroxy-2,4-cyclohexadiene-1-carboxylate => H2O + o-Succinylbenzoate in the cytosol. O-succinylbenzoate-CoA synthase (EC 4.2.1.113), encoded by Shewanella_baltica_S15_bc12__testmultiplegenomes.RAST.CDS.4494.
- ATP + CoA + o-Succinylbenzoate => AMP + Diphosphate + O-Succinylbenzoyl-CoA in the cytosol. o-succinylbenzoate-CoA ligase (EC 6.2.1.26), encoded by Shewanella_baltica_S15_bc12__testmultiplegenomes.RAST.CDS.4495.
- H+ + O-Succinylbenzoyl-CoA => 1,4-Dihydroxy-2-naphthoyl-CoA + H2O in the cytosol. 1,4-dihydroxy-2-naphthoyl-CoA synthase, encoded by Shewanella_baltica_S15_bc12__testmultiplegenomes.RAST.CDS.4698.
- O-Succinylbenzoyl-CoA => CoA + 1,4-Dihydroxy-2-naphthoate in the cytosol. naphthoate synthase (EC 4.1.3.36), encoded by Shewanella_baltica_S15_bc12__testmultiplegenomes.RAST.CDS.4698.
- 1,4-Dihydroxy-2-naphthoate + H+ + all-trans-Octaprenyl diphosphate => 2-Demethylmenaquinol 8 + CO2 + Diphosphate in the cytosol. 1,4-dihydroxy-2-naphthoate octaprenyltransferase (EC 2.5.1.74), encoded by Shewanella_baltica_S15_bc12__testmultiplegenomes.RAST.CDS.2990.
- 2-Demethylmenaquinol 8 + S-Adenosyl-L-methionine => S-Adenosyl-L-homocysteine + H+ + Menaquinol 8 in the cytosol. S-adenosylmethione:2-demthylmenaquinole methyltransferase (menaquinone 8) (EC 2.1.1.163), encoded by Shewanella_baltica_S15_bc12__testmultiplegenomes.RAST.CDS.4199.

Genes: Shewanella_baltica_S15_bc12__testmultiplegenomes.RAST.CDS.1057, Shewanella_baltica_S15_bc12__testmultiplegenomes.RAST.CDS.4199, Shewanella_baltica_S15_bc12__testmultiplegenomes.RAST.CDS.132, Shewanella_baltica_S15_bc12__testmultiplegenomes.RAST.CDS.2990, Shewanella_baltica_S15_bc12__testmultiplegenomes.RAST.CDS.4698, Shewanella_baltica_S15_bc12__testmultiplegenomes.RAST.CDS.2381, Shewanella_baltica_S15_bc12__testmultiplegenomes.RAST.CDS.470, Shewanella_baltica_S15_bc12__testmultiplegenomes.RAST.CDS.4649, Shewanella_baltica_S15_bc12__testmultiplegenomes.RAST.CDS.688, Shewanella_baltica_S15_bc12__testmultiplegenomes.RAST.CDS.486, Shewanella_baltica_S15_bc12__testmultiplegenomes.RAST.CDS.687, Shewanella_baltica_S15_bc12__testmultiplegenomes.RAST.CDS.4492, Shewanella_baltica_S15_bc12__testmultiplegenomes.RAST.CDS.4493, Shewanella_baltica_S15_bc12__testmultiplegenomes.RAST.CDS.4495, Shewanella_baltica_S15_bc12__testmultiplegenomes.RAST.CDS.4494

Subsystem: Ubiquinone and other terpenoid-quinone biosynthesis